16bestgem Ectocarpus sp7: cis-vaccenate biosynthesis
Organism: Ectocarpus
5 reactions and 24 genes.

reaction | equation | compartment | EC | gene rule | PMID
2.3.1.179-RXN: (Z)-hexadec-11-enoyl-[acyl-carrier protein]:malonyl-[acyl-carrier protein] C-acyltransferase (decarboxylating) | a palmitoleoyl-[acp] + a malonyl-[acp] + H+ => an (11Z)-3-oxooctadec-11-enoyl-[acp] + CO2 + a soluble [acyl-carrier protein] | cytosol | - | (Ec_27_003480_2 and Ec_27_003480_1 and Ec_27_003480_4 and Ec_27_003480_3) or (Ec_27_002090_1) or (Ec_12_000640_1) or (Ec_27_003480_2 and Ec_27_003480_1 and Ec_12_000640_1 and Ec_27_003480_4 and Ec_27_003480_3) or (Ec_12_000600_1) | -
RXN-9556: 3-oxo-cis-vaccenoyl-[acyl-carrier protein] reductase | an (11Z)-3-oxooctadec-11-enoyl-[acp] + NADPH + H+ => a (3R,11Z)-3-hydroxyoctadec-11-enoyl-[acp] + NADP+ | cytosol | - | (Ec_04_002180_1 and Ec_04_002110_1) or (Ec_01_007100_1) or (Ec_06_009010_1) or (Ec_04_000930_1) or (Ec_01_004330_1) or (Ec_17_003190_1 and Ec_17_003190_2) | -
RXN-9557: 3-hydroxy-cis-vaccenoyl-[acyl-carrier protein] dehydratase | a (3R,11Z)-3-hydroxyoctadec-11-enoyl-[acp] => H2O + a (2E,11Z)-octadeca-2,11-dienoyl-[acp] | cytosol | - | Ec_06_001380_1 | -
RXN-9558 | a (2E,11Z)-octadeca-2,11-dienoyl-[acp] + NADH + H+ => a cis-vaccenoyl-[acp] + NAD+ | cytosol | - | (Ec_07_005200_1) or (Ec_27_002470_1) or (Ec_05_005860_1) | -
RXN-9555: myristoyl-[acyl-carrier-protein] hydrolase | a cis-vaccenoyl-[acp] + H2O => cis-vaccenate + a soluble [acyl-carrier protein] + H+ | cytosol | - | (Ec_28_000520_1) or (Ec_01_009660_1 and Ec_01_009660_2) or (Ec_24_000940_1 and Ec_24_000940_2 and Ec_01_009660_1 and Ec_01_009660_2) or (Ec_24_000940_1) | -

Genes: Ec_27_003480_2, Ec_27_003480_1, Ec_27_003480_4, Ec_27_003480_3, Ec_27_002090_1, Ec_12_000640_1, Ec_12_000600_1, Ec_28_000520_1, Ec_01_009660_1, Ec_01_009660_2, Ec_24_000940_1, Ec_24_000940_2, Ec_04_002180_1, Ec_04_002110_1, Ec_01_007100_1, Ec_06_009010_1, Ec_04_000930_1, Ec_01_004330_1, Ec_17_003190_1, Ec_17_003190_2, Ec_06_001380_1, Ec_07_005200_1, Ec_27_002470_1, Ec_05_005860_1